GFM_TBhypometabat3815_SEED_model (celawson87/reverseEcology): Nicotinate and nicotinamide metabolism
Organism: an organism or community that the file does not name
7 reactions and 8 genes.
The model file names no subsystems; reactions are grouped by the subsystem or pathway that their identifiers have in BiGG, VMH, KEGG or MetaCyc, so a group may be only a fragment of its pathway.

- Iminoaspartate + Glycerone-phosphate -> Quinolinate + H+ + 2 H2O + Phosphate in the cytosol_0. quinolinate synthase (EC 2.5.1.72), encoded by kb|g.234910.CDS.1696.
- ATP + Nicotinate ribonucleotide <-> PPi + Deamido-NAD in the cytosol_0. ATP:nicotinamide-nucleotide adenylyltransferase (EC 2.7.7.1), encoded by kb|g.234910.CDS.1925.
- ATP + NH3 + Deamido-NAD -> AMP + NAD + PPi in the cytosol_0. Deamino-NAD+:ammonia ligase (AMP-forming) (EC 6.3.1.5), encoded by kb|g.234910.CDS.1180.
- ATP + H2O + Deamido-NAD + L-Glutamine -> AMP + NAD + PPi + L-Glutamate in the cytosol_0. Deamido-NAD+:L-glutamine amido-ligase (AMP-forming) (EC 6.3.5.1), encoded by kb|g.234910.CDS.1180.
- Nicotinate ribonucleotide + PPi <-> H+ + Niacin + PRPP in the cytosol_0. Nicotinate D-ribonucleotide:pyrophosphate phosphoribosyltransferase (EC 2.4.2.11), encoded by kb|g.234910.CDS.2116.
- NAD + NADPH <-> NADP + NADH in the cytosol_0. NADPH:NAD+ oxidoreductase (B-specific) (EC 1.6.1.2), encoded by (kb|g.234910.CDS.1805 or kb|g.234910.CDS.1806) or kb|g.234910.CDS.1807.
- ATP + NAD <-> NADP + ADP in the cytosol_0. ATP:NAD+ 2'-phosphotransferase (EC 2.7.1.23), encoded by kb|g.234910.CDS.1248.